Path2Models BMID000000141905: Reactions with no subsystem (part 3 of 4)
Organism: Halorhodospira halophila (strain DSM 244 / SL1)
640 reactions and 379 genes.

320. MNXR20970_i, EC 4.2.1.59
   a 3R-hydroxy cis Δ9-hexadecenoyl-[acp] ⇌ a trans-Δ3-cis-Δ9-hexadecenoyl-[acp] + H2O  (intracellular)

321. MNXR20331_i, EC 1.3.1.10
   H(+) + a trans-2-enoyl-[acyl-carrier protein] + NADPH ⇌ NADP(+) + a 2,3,4-saturated fatty acyl-[acp]  (intracellular)

322. MNXR36837_i, EC 2.3.1.41
   CO(2) + a 3-oxoacyl-[acp] + holo-[acyl-carrier protein] ⇌ a 2,3,4-saturated fatty acyl-[acp] + a malonyl-[acp]  (intracellular)
   Genes: MetaCyc_GI3I_1272_MONOMER

323. MNXR20330_i, EC 1.3.1.9
   H(+) + NADH(2-) + a trans-2-enoyl-[acyl-carrier protein] ⇌ a 2,3,4-saturated fatty acyl-[acp] + NAD(+)  (intracellular)

324. MNXR23953_i, EC 1.3.1.9
   H(+) + NADH(2-) + a trans tetradec-2-enoyl-[acp] ⇌ a myristoyl-[acp] + NAD(+)  (intracellular)

325. MNXR37201_i, EC 2.3.1.-
   holo-[acyl-carrier protein] + Kdo2-lipid A(6-) ⇌ (KDO)2-(lauroyl)-lipid IVA + a myristoyl-[acp]  (intracellular)
   Genes: MetaCyc_GI3I_1131_MONOMER or MetaCyc_GI3I_2396_MONOMER

326. MNXR63797_i, EC 2.3.1.41
   H(+) + a myristoyl-[acp] + malonyl-CoA ⇌ CoA + CO(2) + a 3-oxo-palmitoyl-[acp]  (intracellular)
   Genes: MetaCyc_GI3I_3_MONOMER or MetaCyc_GI3I_18_MONOMER or MetaCyc_GI3I_1272_MONOMER

327. MNXR37885_i, EC 2.3.1.41
   CO(2) + a 3-oxo-palmitoyl-[acp] + holo-[acyl-carrier protein] ⇌ a myristoyl-[acp] + a malonyl-[acp]  (intracellular)

328. MNXR37202_i, EC 2.3.1.-
   (KDO)2-(palmitoleoyl-myristoyl)-lipid A + holo-[acyl-carrier protein] ⇌ a myristoyl-[acp] + (KDO)2-(palmitoleoyl)-lipid IVA  (intracellular)

329. MNXR37224_i, EC 2.3.1.-
   (KDO)2-(palmitoleoyl)-lipid IVA + holo-[acyl-carrier protein] ⇌ a palmitoleoyl-[acp] + (KDO)2-lipid IVA  (intracellular)

330. MNXR36778_i, EC 2.3.1.179
   a 3-oxo-cis-vaccenoyl-[acp] + CO(2) + holo-[acyl-carrier protein] ⇌ a palmitoleoyl-[acp] + a malonyl-[acp]  (intracellular)

331. MNXR64033_i, EC 2.3.1.41
   a cis-delta7-C26:1-[acp] + a malonyl-[acp] ⇌ a cis-delta9-3-oxo-C28:1-[acp] + CO(2) + holo-[acyl-carrier protein]  (intracellular)
   Genes: MetaCyc_GI3I_1272_MONOMER

332. MNXR64084_i, EC 2.3.1.41
   a cis-delta15-C34:1-[acp] + a malonyl-[acp] ⇌ a cis-delta17-3-oxo-C36:1-[acp] + CO(2) + holo-[acyl-carrier protein]  (intracellular)
   Genes: MetaCyc_GI3I_1272_MONOMER

333. MNXR64086_i, EC 1.1.1.100
   H(+) + a cis-delta17-3-oxo-C36:1-[acp] + NADPH ⇌ a cis-delta17-3-hydroxyC36:1-[acp] + NADP(+)  (intracellular)

334. MNXR62733_i, EC 1.1.1.100
   H(+) + NADPH + 3-oxo-eicosatrienoyl-CoA ⇌ NADP(+) + 3-hydroxy-eicosatrienoyl-CoA  (intracellular)
   Genes: MetaCyc_GI3I_1270_MONOMER

335. MNXR23861_i, EC 1.1.1.100
   H(+) + NADPH + an acetoacetyl-[acp] ⇌ NADP(+) + a (R)-3-hydroxybutanoyl-[acp]  (intracellular)
   Genes: MetaCyc_GI3I_1270_MONOMER

336. MNXR20006_i, EC 4.2.1.59
   H2O + a crotonyl-[acp] ⇌ a (R)-3-hydroxybutanoyl-[acp]  (intracellular)

337. MNXR62989_i, EC 1.1.1.100
   H(+) + NADPH + 3-oxo-docosapentaenoyl-CoA ⇌ NADP(+) + 3-hydroxy-docosapentaenoyl-CoA  (intracellular)
   Genes: MetaCyc_GI3I_1270_MONOMER

338. MNXR62624_i, EC 1.1.1.36
   H(+) + β-ketovaleryl-CoA + NADPH ⇌ (R)-3-hydroxyvaleryl-CoA + NADP(+)  (intracellular)
   Genes: MetaCyc_GI3I_568_MONOMER or MetaCyc_GI3I_2257_MONOMER

339. MNXR62894_i, EC 1.1.1.36
   H(+) + 3-oxo-fatty acyl-CoA(4-) + NADPH ⇌ NADP(+) + a (3R)-3-hydroxyacyl-CoA  (intracellular)
   Genes: MetaCyc_GI3I_568_MONOMER or MetaCyc_GI3I_2257_MONOMER

340. MNXR5632_i, EC 1.1.1.-, 1.1.1.42
   H(+) + oxalatosuccinate(3-) + NADPH ⇌ D-threo-isocitrate(3-) + NADP(+)  (intracellular)
   Genes: MetaCyc_GI3I_2343_MONOMER

341. MNXR444_i, EC 4.2.1.3
   H2O + cis-aconitate(3-) ⇌ D-threo-isocitrate(3-)  (intracellular)

342. RXN-14047
   citrate ⇌ D-threo-isocitrate(3-)  (intracellular)
   Genes: MetaCyc_GI3I_1445_MONOMER

343. MNXR3069_i, EC 1.1.1.42
   D-threo-isocitrate(3-) + NADP(+) ⇌ CO(2) + 2-oxoglutarate + NADPH  (intracellular)
   Genes: MetaCyc_GI3I_2343_MONOMER

344. MNXR62712_i, EC 2.6.1.-
   H(+) + 2-oxoglutarate + an aminated amine donor ⇌ L-glutamate + a deaminated amine donor  (intracellular)

345. MNXR37110_i, EC 6.3.2.17
   ATP + an N10-formyl-tetrahydrofolate + L-glutamate ⇌ ADP + an N10-formyl-tetrahydrofolate + phosphate  (intracellular)
   Genes: MetaCyc_GI3I_1847_MONOMER

346. MNXR37935_i, EC 6.3.2.17
   a 5,10-methylene-tetrahydrofolate + ATP + L-glutamate ⇌ a 5,10-methylene-tetrahydrofolate + ADP + phosphate  (intracellular)
   Genes: MetaCyc_GI3I_1847_MONOMER

347. MNXR37108_i, EC 6.3.2.17
   a tetrahydrofolate-glutamate + ATP + L-glutamate ⇌ a tetrahydrofolate-glutamate + ADP + phosphate  (intracellular)
   Genes: MetaCyc_GI3I_1847_MONOMER

348. MNXR63001_i
   L-glutamate + N-acetylglutaminylglutamine amide ⇌ L-glutamine zwitterion + N-acetylglutaminylglutamine  (intracellular)
   Genes: MetaCyc_GI3I_1398_MONOMER

349. MNXR63000_i
   H(+) + CoA + H2O + N-acetylglutaminylglutamine ⇌ acetyl-CoA(4-) + 2 L-glutamine zwitterion  (intracellular)

350. MNXR20687_i
   acetoacetate + L-3-aminobutanoyl-CoA(3-) ⇌ acetyl-CoA(4-) + (5S)-5-amino-3-oxohexanoic acid zwitterion  (intracellular)

351. acetyl-CoA:acetoin O-acetyltransferase (MNXR9077_i), EC 2.3.1.190
   H(+) + NADH(2-) + acetyl-CoA(4-) + acetaldehyde ⇌ CoA + acetoin + NAD(+)  (intracellular)
   KEGG R09524

352. MNXR23952_i, EC 1.3.1.9
   H(+) + NADH(2-) + a trans dodec-2-enoyl-[acp] ⇌ a dodecanoyl-[acp] + NAD(+)  (intracellular)

353. MNXR63796_i, EC 2.3.1.41
   H(+) + a dodecanoyl-[acp] + malonyl-CoA ⇌ CoA + CO(2) + a 3-oxo-myristoyl-[acp]  (intracellular)
   Genes: MetaCyc_GI3I_3_MONOMER or MetaCyc_GI3I_18_MONOMER or MetaCyc_GI3I_1272_MONOMER

354. R03758 (MNXR731_i), EC 1.1.1.103
   2 H(+) + L-2-amino-3-oxobutanoate ⇌ ammonioacetone + CO(2)  (intracellular)
   KEGG R03758

355. MNXR22552_i, EC 1.1.1.-
   NADH(2-) + CO(2) + D-ribulose 5-phosphate(2-) ⇌ 6-phosphonatooxy-D-gluconate + NAD(+)  (intracellular)

356. MNXR23949_i, EC 1.3.1.9
   H(+) + NADH(2-) + a trans hex-2-enoyl-[acp] ⇌ a hexanoyl-[acp] + NAD(+)  (intracellular)

357. MNXR63793_i, EC 2.3.1.41
   H(+) + a hexanoyl-[acp] + malonyl-CoA ⇌ CoA + CO(2) + a 3-oxo-octanoyl-[acp]  (intracellular)
   Genes: MetaCyc_GI3I_3_MONOMER or MetaCyc_GI3I_18_MONOMER or MetaCyc_GI3I_1272_MONOMER

358. MNXR37315_i, EC 2.3.1.41
   a 3-oxo-cis-Δ7-tetradecenoyl-[acp] + CO(2) + holo-[acyl-carrier protein] ⇌ a cis-Δ5-dodecenoyl-[acp] + a malonyl-[acp]  (intracellular)
   Genes: MetaCyc_GI3I_3_MONOMER or MetaCyc_GI3I_18_MONOMER or MetaCyc_GI3I_1272_MONOMER

359. MNXR24132_i, EC 1.3.1.10
   H(+) + a trans-Δ3-cis-Δ5-dodecenoyl-[acp] + NADPH ⇌ a cis-Δ5-dodecenoyl-[acp] + NADP(+)  (intracellular)

360. MNXR9994_i, EC 1.1.1.201
   H(+) + 3alpha,12alpha-dihydroxy-7-oxo-5beta-cholanate + NADPH ⇌ 7-epicholate + NADP(+)  (intracellular)

361. 12beta-hydroxysteroid:NADP+ 12-oxidoreductase (MNXR6898_i), EC 1.1.1.238
   H(+) + 3alpha,7alpha-dihydroxy-12-oxo-5beta-cholanate + NADPH ⇌ 3alpha,7alpha,12beta-trihydroxy-5beta-cholanate + NADP(+)  (intracellular)
   KEGG R03495

362. 3alpha,7alpha,12alpha-trihydroxy-5beta-cholanate:NADP+ 12-oxidoreductase (MNXR7088_i), EC 1.1.1.176
   H(+) + 3alpha,7alpha-dihydroxy-12-oxo-5beta-cholanate + NADPH ⇌ cholate + NADP(+)  (intracellular)
   KEGG R02793

363. MNXR21502_i, EC 1.1.1.-
   H(+) + NADH(2-) + 3-dehydrocholate ⇌ cholate + NAD(+)  (intracellular)

364. 3alpha,7alpha,12alpha-Trihydroxy-5beta-cholanate:NAD+ 7-oxidoreductase (MNXR6858_i), EC 1.1.1.159
   H(+) + NADH(2-) + 3alpha,12alpha-dihydroxy-7-oxo-5beta-cholanate ⇌ cholate + NAD(+)  (intracellular)
   Genes: MetaCyc_GI3I_1270_MONOMER
   KEGG R02792

365. MNXR62107_i, EC 1.8.1.-
   H2O + NAD(+) + a primary alcohol ⇌ H(+) + NADH(2-) + alkyl hydroperoxide  (intracellular)
   Genes: MetaCyc_GI3I_76_MONOMER

366. MNXR23934_i, EC 1.3.1.9
   H(+) + NADH(2-) + a trans-octadec-2-enoyl-[acp] ⇌ a stearoyl-[acp] + NAD(+)  (intracellular)

367. MNXR63775_i, EC 3.1.2.14
   H2O + a stearoyl-[acp] ⇌ H(+) + stearate + holo-[acyl-carrier protein]  (intracellular)

368. MNXR64009_i, EC 2.3.1.41
   a cis-delta17-C36:1-[acp] + a malonyl-[acp] ⇌ a cis-delta19-3-oxo-C38:1-[acp] + CO(2) + holo-[acyl-carrier protein]  (intracellular)
   Genes: MetaCyc_GI3I_1272_MONOMER

369. MNXR64020_i, EC 2.3.1.41
   a cis-delta11-3-oxo-C30:1-[acp] + CO(2) + holo-[acyl-carrier protein] ⇌ a cis-delta9-C28:1-[acp] + a malonyl-[acp]  (intracellular)
   Genes: MetaCyc_GI3I_1272_MONOMER

370. MNXR64045_i, EC 2.3.1.41
   a cis-delta5-C24:1-[acp] + a malonyl-[acp] ⇌ a cis-delta7-3-oxo-C26:1-[acp] + CO(2) + holo-[acyl-carrier protein]  (intracellular)
   Genes: MetaCyc_GI3I_1272_MONOMER

371. MNXR62017_i, EC 2.3.1.39
   H(+) + holo-[acyl-carrier protein] + malonyl-CoA ⇌ CoA + a malonyl-[acp]  (intracellular)
   Genes: MetaCyc_GI3I_1271_MONOMER

372. MNXR64034_i, EC 2.3.1.41
   a cis-delta11-C30:1-[acp] + a malonyl-[acp] ⇌ a cis-delta13-3-oxo-C32:1-[acp] + CO(2) + holo-[acyl-carrier protein]  (intracellular)
   Genes: MetaCyc_GI3I_1272_MONOMER

373. MNXR64047_i, EC 2.3.1.41
   a cis-delta13-C32:1-[acp] + a malonyl-[acp] ⇌ a cis-delta15-3-oxo-C34:1-[acp] + CO(2) + holo-[acyl-carrier protein]  (intracellular)
   Genes: MetaCyc_GI3I_1272_MONOMER

374. MNXR64038_i, EC 2.3.1.41
   a cis-docos-3-enoyl-[acp] + a malonyl-[acp] ⇌ a cis-delta5-3-oxo-C24:1-[acp] + CO(2) + holo-[acyl-carrier protein]  (intracellular)
   Genes: MetaCyc_GI3I_1272_MONOMER

375. MNXR61508_i, EC 2.3.1.41
   CO(2) + a 3-oxoacyl-[acp] + holo-[acyl-carrier protein] ⇌ a malonyl-[acp] + acyl-[acyl-carrier protein]  (intracellular)
   Genes: MetaCyc_GI3I_3_MONOMER or MetaCyc_GI3I_18_MONOMER or MetaCyc_GI3I_1272_MONOMER

376. MNXR47463_i, EC 2.3.1.41
   CO(2) + an acetoacetyl-[acp] + holo-[acyl-carrier protein] ⇌ acetyl-[acyl-carrier protein] + a malonyl-[acp]  (intracellular)
   Genes: MetaCyc_GI3I_3_MONOMER or MetaCyc_GI3I_18_MONOMER

377. MNXR37790_i
   a 3-oxo-petroslinoyl-[acp] + CO(2) + holo-[acyl-carrier protein] ⇌ a Δ4-hexadecenoyl-[acp] + a malonyl-[acp]  (intracellular)

378. MNXR37931_i
   a cis-Δ3-decenoyl-[acp] + a malonyl-[acp] ⇌ a 3-oxo-cis-Δ5-dodecenoyl-[acp] + CO(2) + holo-[acyl-carrier protein]  (intracellular)

379. MNXR20389_i, EC 1.4.4.2
   glycine + a [glycine-cleavage complex H protein] N6-lipoyl-L-lysine ⇌ a [glycine-cleavage complex H protein] N6-aminomethyldihydrolipoyl-L-lysine + CO(2)  (intracellular)
   Genes: MetaCyc_GI3I_1227_MONOMER or MetaCyc_GI3I_1229_MONOMER or MetaCyc_GI3I_1231_MONOMER

380. MNXR22886_i, EC 4.1.1.72
   H(+) + 3-methyl-2-oxobutanoate ⇌ CO(2) + isobutyraldehyde  (intracellular)
   Genes: MetaCyc_GI3I_1635_MONOMER

381. MNXR22890_i, EC 1.1.1.1
   H(+) + NADH(2-) + isobutyraldehyde ⇌ isobutanol + NAD(+)  (intracellular)
   Genes: MetaCyc_GI3I_89_MONOMER or MetaCyc_GI3I_1107_MONOMER or MetaCyc_GI3I_2246_MONOMER

382. RXN-13872
   NAD(+) ⇌ cyclic ADP-ribose: C15H20N5O13P2 + nicotinamide  (intracellular)

383. RXN-13873
   cyclic ADP-ribose: C15H20N5O13P2 + H2O ⇌ ADP-D-ribose + H(+)  (intracellular)

384. RXN66-479
   phytenal: C20H38O + NAD(+) + H2O ⇌ phytenate: C20H37O2 + NADH(2-) + 2 H(+)  (intracellular)

385. 4-(phosphonooxy)threonine:NAD oxidoreductase (MNXR16307_i), EC 1.1.1.262
   NADH(2-) + 3-ammonio-2-oxopropyl phosphate(1-) + CO(2) ⇌ 4-(phosphonooxy)-L-threonine + NAD(+)  (intracellular)
   Genes: MetaCyc_GI3I_1056_MONOMER
   KEGG R05837

386. MNXR62693_i, EC 1.2.1.-
   4 H(+) + NADH(2-) + 3-oxocholest-4-en-26-oate ⇌ 3-oxocholest-4-en-26-al + H2O + NAD(+)  (intracellular)

387. MNXR62694_i, EC 1.1.1.-
   H(+) + NADH(2-) + dioxygen + 3-oxocholest-4-en-26-ol ⇌ 3-oxocholest-4-en-26-al + 2 H2O + NAD(+)  (intracellular)

388. MNXR22320_i, EC 1.1.1.35
   H(+) + NADH(2-) + 3,24-dioxocholest-4-en-26-oyl-CoA ⇌ NAD(+) + 24-hydroxy-3-oxocholest-4-en-26-oyl-CoA  (intracellular)

389. MNXR22319_i, EC 4.2.1.-
   H2O + 3-oxocholest-4,24-dien-26-oyl-CoA ⇌ 24-hydroxy-3-oxocholest-4-en-26-oyl-CoA  (intracellular)

390. MNXR22345_i, EC 1.1.1.35
   H(+) + NADH(2-) + 3-[(3aS,4S,5R,7aS)-5-hydroxy-7a-methyl-1-oxo-octahydro-1H-inden-4-yl]-3-oxopropanoyl-CoA ⇌ NAD(+) + 3-[(3aS,4S,5R,7aS)-5-hydroxy-7a-methyl-1-oxo-octahydro-1H-inden-4-yl]-3-hydroxypropanoyl-CoA  (intracellular)

391. MNXR22344_i, EC 4.2.1.-
   H2O + (2E)-3-[(3aS,4S,5R,7aS)-5-hydroxy-7a-methyl-1-oxo-octahydro-1H-inden-4-yl]prop-2-enoyl-CoA ⇌ 3-[(3aS,4S,5R,7aS)-5-hydroxy-7a-methyl-1-oxo-octahydro-1H-inden-4-yl]-3-hydroxypropanoyl-CoA  (intracellular)

392. MNXR62675_i, EC 1.2.1.-
   H(+) + NADH(2-) + propanoyl-CoA ⇌ CoA + NAD(+) + propanal  (intracellular)

393. MNXR22364_i, EC 1.2.1.-
   2 H(+) + NADH(2-) + 3-oxo-24-ethyl-cholest-4-en-26-oate ⇌ 3-oxo-24-ethyl-26-al-cholest-4-ene + H2O + NAD(+)  (intracellular)

394. MNXR22365_i, EC 1.1.1.-
   H(+) + NADH(2-) + 3-oxo-24-ethyl-26-al-cholest-4-ene ⇌ 3-oxo-24-ethyl-26-hydroxy-cholest-4-ene + NAD(+)  (intracellular)

395. MNXR22366_i, EC 1.14.13.-
   H(+) + NADH(2-) + 3-oxo-24-ethyl-cholest-4-ene + dioxygen ⇌ 3-oxo-24-ethyl-26-hydroxy-cholest-4-ene + H2O + NAD(+)  (intracellular)

396. MNXR22914_i, EC 1.1.1.1
   H(+) + NADH(2-) + 3-methylthiopropanal ⇌ 3-methylthiopropanol + NAD(+)  (intracellular)
   Genes: MetaCyc_GI3I_89_MONOMER or MetaCyc_GI3I_1107_MONOMER or MetaCyc_GI3I_2246_MONOMER

397. Secondary_alcohol:NAD+ oxidoreductase (MNXR8926_i), EC 1.1.1.1, 1.1.1.-
   H(+) + NADH(2-) + ketone ⇌ a secondary alcohol + NAD(+)  (intracellular)
   Genes: MetaCyc_GI3I_89_MONOMER or MetaCyc_GI3I_1107_MONOMER or MetaCyc_GI3I_2246_MONOMER
   KEGG R00624

398. MNXR21100_i, EC 1.1.1.1
   H(+) + NADH(2-) + 3-methoxy-4-hydroxyphenylglycolaldehyde ⇌ 3-methoxy-4-hydroxyphenylglycol + NAD(+)  (intracellular)
   Genes: MetaCyc_GI3I_89_MONOMER or MetaCyc_GI3I_1107_MONOMER or MetaCyc_GI3I_2246_MONOMER

399. RXN66-478
   phytol + NAD(+) ⇌ phytenal: C20H38O + NADH(2-) + H(+)  (intracellular)
   Genes: MetaCyc_GI3I_89_MONOMER or MetaCyc_GI3I_1107_MONOMER or MetaCyc_GI3I_2246_MONOMER

400. MNXR9877_i, EC 3.6.1.18, 3.6.1.22, 3.6.1.9
   2 H(+) + AMP + NMNH ⇌ NADH(2-) + H2O  (intracellular)
   Genes: MetaCyc_GI3I_1152_MONOMER

401. 3-Methylbutanol:NAD(P) oxidoreductase (MNXR16261_i), EC 1.1.1.1, 1.1.1.265
   H(+) + NADH(2-) + 3-methylbutanal ⇌ isoamylol + NAD(+)  (intracellular)
   Genes: MetaCyc_GI3I_89_MONOMER or MetaCyc_GI3I_1107_MONOMER or MetaCyc_GI3I_2246_MONOMER
   KEGG R05685

402. MNXR22689_i, EC 1.1.1.1
   H(+) + NADH(2-) + 3-indoleglycolaldehyde ⇌ NAD(+) + indole-3-glycol  (intracellular)
   Genes: MetaCyc_GI3I_89_MONOMER or MetaCyc_GI3I_1107_MONOMER or MetaCyc_GI3I_2246_MONOMER

403. MNXR22908_i, EC 1.1.1.1
   H(+) + NADH(2-) + 2-methylbutanal ⇌ 2-methylbutan-1-ol + NAD(+)  (intracellular)
   Genes: MetaCyc_GI3I_89_MONOMER or MetaCyc_GI3I_1107_MONOMER or MetaCyc_GI3I_2246_MONOMER

404. L-Histidinol:NAD+ oxidoreductase (MNXR2968_i), EC 1.1.1.23
   3 H(+) + 2 NADH(2-) + L-histidine zwitterion ⇌ L-histidinol(1+) + H2O + 2 NAD(+)  (intracellular)
   Genes: MetaCyc_GI3I_2163_MONOMER
   KEGG R01158

405. MNXR21032_i, EC 1.1.1.1
   H(+) + NADH(2-) + (5-hydroxyindol-3-yl)acetaldehyde ⇌ NAD(+) + 5-hydroxytryptophol  (intracellular)
   Genes: MetaCyc_GI3I_89_MONOMER or MetaCyc_GI3I_1107_MONOMER or MetaCyc_GI3I_2246_MONOMER

406. MNXR55224_i, EC 2.5.1.74
   H(+) + 1,4-dihydroxy-2-naphthoate + all-trans-Octaprenyl diphosphate ⇌ diphosphate(3-) + CO(2) + 2-demethylmenaquinol-8  (intracellular)
   Genes: MetaCyc_GI3I_1210_MONOMER

407. MNXR710_i, EC 2.1.1.163
   H(+) + S-adenosyl-L-homocysteine + menaquinol-8 ⇌ S-adenosyl-L-methionine + 2-demethylmenaquinol-8  (intracellular)
   Genes: MetaCyc_GI3I_1242_MONOMER

408. MNXR19339_i, EC 2.1.1.100
   S-adenosyl-L-homocysteine + a protein c-terminal s-farnesyl-l-cysteine methyl ester ⇌ S-adenosyl-L-methionine + a protein c-terminal S-farnesyl-L-cysteine  (intracellular)
   Genes: MetaCyc_GI3I_2399_MONOMER

409. MNXR49698_i, EC 2.1.1.-
   S-adenosyl-L-homocysteine + a methylated methyl acceptor ⇌ S-adenosyl-L-methionine + a demethylated methyl acceptor  (intracellular)

410. MNXR19361_i, EC 2.1.1.77
   H(+) + S-adenosyl-L-homocysteine + a protein L-β-isoaspartate α-methyl ester ⇌ S-adenosyl-L-methionine + a [protein]-L-β-isoaspartate  (intracellular)
   Genes: MetaCyc_GI3I_1469_MONOMER or MetaCyc_GI3I_2368_MONOMER

411. MNXR61903_i, EC 2.1.1.80
   S-adenosyl-L-methionine + peptidyl-glutamate ⇌ a protein-L-glutamate--O5-methyl-ester + S-adenosyl-L-homocysteine  (intracellular)
   Genes: MetaCyc_GI3I_379_MONOMER or MetaCyc_GI3I_531_MONOMER or MetaCyc_GI3I_2214_MONOMER

412. MNXR62022_i, EC 3.1.1.61
   methanol + peptidyl-glutamate ⇌ a protein-L-glutamate--O5-methyl-ester + H2O  (intracellular)
   Genes: MetaCyc_GI3I_483_MONOMER or MetaCyc_GI3I_2212_MONOMER

413. MNXR24116_i
   H(+) + S-adenosyl-L-homocysteine + a [protein]-N5-methyl-L-glutamine ⇌ S-adenosyl-L-methionine + a [protein]-L-glutamine  (intracellular)
   Genes: MetaCyc_GI3I_1033_MONOMER

414. MNXR61902_i, EC 3.5.1.44
   H2O + a [protein]-L-glutamine ⇌ NH4(+) + peptidyl-glutamate  (intracellular)
   Genes: MetaCyc_GI3I_2213_MONOMER

415. MNXR24220_i, EC 1.7.2.2
   7 H(+) + nitrite + 6 a reduced cytochrome c552 ⇌ 6 an oxidized cytochrome c552 + NH4(+) + 2 H2O  (intracellular)
   Genes: MetaCyc_GI3I_1413_MONOMER

416. MNXR61471_i, EC 1.7.2.2
   7 H(+) + nitrite + 6 a reduced c-type cytochrome ⇌ NH4(+) + 2 H2O + 6 ferricytochrome c  (intracellular)
   Genes: MetaCyc_GI3I_1413_MONOMER

417. MNXR61914_i, EC 1.9.3.1
   2 H2O + 4 ferricytochrome c ⇌ 4 a reduced c-type cytochrome + dioxygen  (intracellular)

418. MNXR61976_i, EC 1.7.2.-
   H2O + 2 ferricytochrome c + hydroxylamine ⇌ 5 H(+) + nitrite + 2 a reduced c-type cytochrome  (intracellular)

419. MNXR63084_i
   a reduced c-type cytochrome + an oxidized cytochrome c554 ⇌ a reduced cytochrome c554 + ferricytochrome c  (intracellular)

420. MNXR62049_i, EC 1.9.6.1
   nitrite + ferricytochrome ⇌ nitrate + ferrocytochrome  (intracellular)

421. RXN-13836
   a 7-hydroxy-long-chain acyl-[acp]: + a reduced flavodoxin + dioxygen ⇌ a 7,8-dihydroxy-long-chain acyl-[acp]: + an oxidized flavodoxin + H2O  (intracellular)

422. RXN-13835
   acyl-[acyl-carrier protein] + a reduced flavodoxin + dioxygen ⇌ a 7-hydroxy-long-chain acyl-[acp]: + an oxidized flavodoxin + H2O  (intracellular)

423. MNXR24363_i
   H2O + dCTP(3-) + an oxidized flavodoxin ⇌ a reduced flavodoxin + CTP(3-)  (intracellular)

424. MNXR24365_i
   H2O + dATP + an oxidized flavodoxin ⇌ ATP + a reduced flavodoxin  (intracellular)

425. L-phenylalanine,tetrahydrobiopterin:oxygen oxidoreductase(4-hydroxylating) (MNXR4244_i), EC 1.14.16.1
   5,6,7,8-tetrahydrobiopterin + dioxygen + L-phenylalanine ⇌ 4a-hydroxytetrahydrobiopterin + L-tyrosine zwitterion  (intracellular)
   KEGG R07211

426. R07465 (MNXR17319_i)
   2-iminoacetate + C15815 + L-tyrosine zwitterion ⇌ 4-methyl-5-(2-phosphonatooxyethyl)thiazole(2-)  (intracellular)
   Genes: Hhal_2399
   KEGG R07465

427. R07464 (MNXR17318_i)
   4-methyl-5-(2-phosphonatooxyethyl)thiazole(2-) ⇌ C15815 + 1-deoxy-D-xylulose 5-phosphate(2-) + L-tyrosine zwitterion  (intracellular)
   Genes: Hhal_2399
   KEGG R07464

428. RXN-14007
   1-methylthio-xylulose 5-phosphate: C6H11O7PS + 2 H(+) ⇌ 1-deoxy-D-xylulose 5-phosphate(2-) + methanethiol  (intracellular)
   Genes: MetaCyc_GI3I_478_MONOMER

429. O-acetyl-L-homoserine:methanethiol 3-amino-3-carboxypropyltransferase (MNXR585_i), EC 2.5.1.49, 4.2.99.10
   H(+) + acetate + L-methionine zwitterion ⇌ methanethiol + O-acetyl-L-homoserine zwitterion  (intracellular)
   Genes: MetaCyc_GI3I_2205_MONOMER
   KEGG R00651

430. superoxide:superoxide oxidoreductase (MNXR4893_i), EC 1.15.1.1
   2 H(+) + 2 superoxide ⇌ hydrogen peroxide + dioxygen  (intracellular)
   Genes: MetaCyc_GI3I_2207_MONOMER
   KEGG R00275

431. RCH2NH2:oxygen oxidoreductase(deaminating)(flavin-containing) (MNXR56686_i), EC 1.4.3.10, 1.4.3.12, 1.4.3.21, 1.4.3.22, 1.4.3.4, 1.4.3.5, 1.4.3.8
   H2O + dioxygen + an alkylamine ⇌ H(+) + NH4(+) + hydrogen peroxide + aldehyde  (intracellular)
   Genes: MetaCyc_GI3I_943_MONOMER
   KEGG R01853, R06133

432. MNXR37387_i, EC 1.1.2.8
   a primary alcohol + 2 an oxidized cytochrome c550 ⇌ aldehyde + 2 a reduced cytochrome c550  (intracellular)
   Genes: MetaCyc_GI3I_89_MONOMER or MetaCyc_GI3I_1107_MONOMER or MetaCyc_GI3I_2246_MONOMER

433. alcohol:azurin oxidoreductase (MNXR37389_i), EC 1.1.9.1
   a primary alcohol + an oxidized azurin ⇌ aldehyde + a reduced azurin  (intracellular)
   Genes: MetaCyc_GI3I_89_MONOMER or MetaCyc_GI3I_1107_MONOMER or MetaCyc_GI3I_2246_MONOMER
   KEGG R09480

434. MNXR37386_i, EC 1.1.2.7
   2 an oxidized cytochrome cL + a primary alcohol ⇌ 2 a reduced cytochrome cL + aldehyde  (intracellular)
   Genes: MetaCyc_GI3I_89_MONOMER or MetaCyc_GI3I_1107_MONOMER or MetaCyc_GI3I_2246_MONOMER

435. primary_alcohol:NADP+ oxidoreductase (MNXR14636_i), EC 1.1.1.2, 1.1.1.71
   H(+) + aldehyde + NADPH ⇌ NADP(+) + a primary alcohol  (intracellular)
   Genes: MetaCyc_GI3I_89_MONOMER or MetaCyc_GI3I_1107_MONOMER or MetaCyc_GI3I_2246_MONOMER
   KEGG R00625, R07328

436. phosphate-monoester phosphohydrolase (MNXR56440_i), EC 3.1.3.1, 3.1.3.2
   a primary alcohol + phosphate ⇌ phosphate monoester (0) + H2O  (intracellular)
   Genes: MetaCyc_GI3I_758_MONOMER or MetaCyc_GI3I_1470_MONOMER
   KEGG R00626

437. MNXR63284_i, EC 1.1.1.36
   H(+) + NADPH + acetoacetyl-CoA ⇌ (R)-3-hydroxybutanoyl-CoA(4-) + NADP(+)  (intracellular)

438. MNXR49349_i, EC 3.5.3.15
   H2O + a [protein]-L-arginine ⇌ NH4(+) + a [protein]-L-citrulline  (intracellular)
   Genes: MetaCyc_GI3I_1291_MONOMER

439. MNXR37222_i, EC 2.5.1.61
   4 H(+) + H2O + 4 porphobilinogen(1-) ⇌ 4 H(+) + 4 NH4(+) + hydroxymethylbilane  (intracellular)
   Genes: MetaCyc_GI3I_1059_MONOMER

440. MNXR32575_i, EC 4.2.1.75
   H2O + uroporphyrinogen III(8-) ⇌ hydroxymethylbilane  (intracellular)
   Genes: MetaCyc_GI3I_1060_MONOMER

441. R02961 (MNXR19359_i), EC 2.1.1.72
   H(+) + DNA-6-Methyl-Amino-Purines + S-adenosyl-L-homocysteine ⇌ DNA-Adenines + S-adenosyl-L-methionine  (intracellular)
   Genes: MetaCyc_GI3I_844_MONOMER
   KEGG R02961

442. MNXR24112_i, EC 1.2.4.1
   H(+) + pyruvate + a [pyruvate dehydrogenase E2 protein] N6-lipoyl-L-lysine ⇌ CO(2) + a [pyruvate dehydrogenase E2 protein] N6-S-acetyldihydrolipoyl-L-lysine  (intracellular)
   Genes: MetaCyc_GI3I_1071_MONOMER

443. MNXR62612_i
   Thiamine diphosphate + a [pyruvate dehydrogenase E2 protein] N6-S-acetyldihydrolipoyl-L-lysine ⇌ a [pyruvate dehydrogenase E2 protein] N6-lipoyl-L-lysine + 2-Hydroxyethyl-ThPP  (intracellular)
   Genes: MetaCyc_GI3I_1071_MONOMER

444. 2-Acetolactate pyruvate-lyase (carboxylating) (MNXR56370_i), EC 2.2.1.6
   pyruvate + 2-Hydroxyethyl-ThPP ⇌ H(+) + 2-acetyllactate + Thiamine diphosphate  (intracellular)
   Genes: Hhal_0694 or Hhal_1594
   KEGG R03050, R04672

445. MNXR57101_i, EC 2.7.6.2
   H(+) + AMP + Thiamine diphosphate ⇌ ATP + thiamine(1+)  (intracellular)

446. MNXR5103_i, EC 2.7.1.89
   H(+) + thiamine(1+) monophosphate(2-) + ADP ⇌ ATP + thiamine(1+)  (intracellular)

447. MNXR5047_i, EC 3.1.3.2
   H2O + thiamine(1+) monophosphate(2-) ⇌ thiamine(1+) + phosphate  (intracellular)
   Genes: MetaCyc_GI3I_1470_MONOMER

448. MNXR63860_i, EC 2.7.7.77
   H(+) + MoO2-molybdopterin cofactor + GTP ⇌ diphosphate(3-) + Mo(VI)-molybdopterin guanine dinucleotide  (intracellular)
   Genes: MetaCyc_GI3I_11_MONOMER or MetaCyc_GI3I_247_MONOMER

449. MNXR21418_i, EC 2.7.7.80
   a carboxy-adenylated small subunit of molybdopterin synthase + diphosphate(3-) ⇌ a small subunit of molybdopterin synthase + ATP  (intracellular)

450. MNXR63500_i, EC 2.8.1.12
   2 a small subunit of molybdopterin synthase + molybdopterin(3-) ⇌ 2 a thiocarboxylated small subunit of molybdopterin synthase + precursor Z + H2O  (intracellular)
   Genes: MetaCyc_GI3I_1400_MONOMER

451. MNXR22178_i, EC 2.8.1.11
   a carboxy-adenylated small subunit of molybdopterin synthase + an [L-cysteine desulfurase]-S-sulfanyl-L-cysteine ⇌ a thiocarboxylated small subunit of molybdopterin synthase + AMP + an L-cysteine desulfurase  (intracellular)

452. MNXR24160_i, EC 2.8.1.7
   L-cysteine zwitterion + an L-cysteine desulfurase ⇌ L-alanine zwitterion + an [L-cysteine desulfurase]-S-sulfanyl-L-cysteine  (intracellular)

453. MNXR22265_i
   AMP + an L-cysteine desulfurase + a thiocarboxy-adenylated-[ThiS-Protein] ⇌ an [L-cysteine desulfurase]-S-sulfanyl-L-cysteine + a carboxy-adenylated-[ThiS sulfur-carrier protein]  (intracellular)

454. MNXR24016_i
   a ThiI sulfur-carrier protein + AMP + a thiocarboxy-adenylated-[ThiS-Protein] ⇌ a [ThiI sulfur-carrier protein]-S-sulfanylcysteine + a carboxy-adenylated-[ThiS sulfur-carrier protein]  (intracellular)

455. MNXR49832_i, EC 2.8.1.7
   L-cysteine zwitterion + a [ThiI sulfur-carrier protein]-L-cysteine ⇌ a [ThiI sulfur-carrier protein]-S-sulfanylcysteine + L-alanine zwitterion  (intracellular)
   Genes: MetaCyc_GI3I_546_MONOMER

456. MNXR9544_i, EC 4.1.99.18
   diphosphate(3-) + precursor Z ⇌ GTP  (intracellular)
   Genes: MetaCyc_GI3I_74_MONOMER

457. MNXR63502_i, EC 2.7.7.75
   H(+) + ATP + molybdopterin(3-) ⇌ diphosphate(3-) + adenylyl-molybdopterin  (intracellular)

458. adenylyl-molybdopterin:molybdate molybdate transferase (AMP-forming) (MNXR61222_i), EC 2.10.1.1
   H(+) + molybdic acid + adenylyl-molybdopterin ⇌ 3 H(+) + AMP + H2O + MoO2-molybdopterin cofactor  (intracellular)
   Genes: MetaCyc_GI3I_248_MONOMER
   KEGG R09735

459. GTP:GTP guanylyltransferase (MNXR8828_i), EC 2.7.7.65
   2 diphosphate(3-) + c-di-GMP(2-) ⇌ 2 GTP  (intracellular)
   Genes: MetaCyc_GI3I_131_MONOMER or MetaCyc_GI3I_342_MONOMER or MetaCyc_GI3I_476_MONOMER or MetaCyc_GI3I_1434_MONOMER
   KEGG R08057

460. MNXR63945_i, EC 3.1.7.2
   H(+) + diphosphate(3-) + GTP ⇌ H(+) + guanosine 3'-diphosphate 5'-triphosphate + H2O  (intracellular)
   Genes: MetaCyc_GI3I_1001_MONOMER

461. MNXR20434_i, EC 2.7.7.42
   ATP + a glutamine synthase ⇌ diphosphate(3-) + adenylyl-glutamine synthase  (intracellular)
   Genes: MetaCyc_GI3I_2401_MONOMER

462. geranylgeranyl-diphosphate:geranylgeranyl-diphosphate geranylgeranyltransferase (MNXR60567_i), EC 2.5.1.-, 2.5.1.99
   2 Geranylgeranyl diphosphate ⇌ 2 diphosphate(3-) + all-trans-phytoene  (intracellular)
   Genes: MetaCyc_GI3I_588_MONOMER or MetaCyc_GI3I_1659_MONOMER or MetaCyc_GI3I_2333_MONOMER
   KEGG R07916

463. MNXR62927_i, EC 2.5.1.32
   2 trans,trans,cis-Geranylgeranyl diphosphate ⇌ 2 diphosphate(3-) + 15-cis-phytoene  (intracellular)
   Genes: MetaCyc_GI3I_588_MONOMER or MetaCyc_GI3I_1659_MONOMER or MetaCyc_GI3I_2333_MONOMER

464. MNXR22341_i, EC 6.2.1.3
   diphosphate(3-) + AMP + 3-[(3aS,4S,7aS)-7a-methyl-1,5-dioxo-octahydro-1H-inden-4-yl]propanoyl-CoA ⇌ CoA + ATP + 9,17-dioxo-1,2,3,4,10,19-hexanorandrostan-5-oate  (intracellular)

465. MNXR22359_i, EC 6.2.1.-
   diphosphate(3-) + AMP + 3,24-dioxocholest-4-en-26-oyl-CoA ⇌ CoA + ATP + 3,24-dioxo-cholest-4-en-26-oate  (intracellular)

466. MNXR62686_i, EC 3.1.2.-
   2 H(+) + propanoyl-CoA + 3,24-dioxo-cholest-4-en-26-oate ⇌ 3-oxo-24-(isopropanoyl)-cholest-4,24-dien-26-oyl-CoA + H2O  (intracellular)

467. MNXR14612_i, EC 2.7.7.48, 2.7.7.6
   diphosphate(3-) + RNA ⇌ RNA + ribonucleoside triphosphate  (intracellular)
   Genes: MetaCyc_GI3I_855_MONOMER or MetaCyc_GI3I_886_MONOMER or MetaCyc_GI3I_887_MONOMER

468. MNXR17217_i, EC 2.7.7.56, 2.7.7.8
   RNA + ribonucleoside diphosphate ⇌ RNA + phosphate  (intracellular)
   Genes: MetaCyc_GI3I_1005_MONOMER or MetaCyc_GI3I_1789_MONOMER

469. MNXR61660_i, EC 3.1.27.1, 3.1.27.5
   RNA + H2O ⇌ a 3' phosphooligonucleotide + nucleoside 3'-phosphate  (intracellular)
   Genes: MetaCyc_GI3I_748_MONOMER or MetaCyc_GI3I_1279_MONOMER or MetaCyc_GI3I_2188_MONOMER

470. ATP:nucleoside-diphosphate phosphotransferase (MNXR8314_i), EC 2.7.4.6
   H(+) + ATP + ribonucleoside diphosphate ⇌ ribonucleoside triphosphate + ADP  (intracellular)
   Genes: MetaCyc_GI3I_1838_MONOMER
   KEGG R00331

471. MNXR22325_i, EC 2.3.1.16
   CoA + 3,22-dioxochol-4-en-24-oyl-CoA ⇌ acetyl-CoA(4-) + 3-oxo-23,24-bisnorchol-4-en-22-oyl-CoA  (intracellular)
   Genes: MetaCyc_GI3I_1728_MONOMER

472. MNXR22346_i, EC 3.1.2.-
   H2O + 3-[(3aS,4S,5R,7aS)-5-hydroxy-7a-methyl-1-oxo-octahydro-1H-inden-4-yl]-3-oxopropanoyl-CoA ⇌ H(+) + 3-[(3aS,4S,5R,7aS)-5-hydroxy-7a-methyl-1-oxo-octahydro-1H-indene-4-carboxylate + acetyl-CoA(4-)  (intracellular)

473. MNXR36914_i, EC 3.2.2.23
   DNA + 2,6-diamino-5-formamido-4-hydroxypyrimidine ⇌ a DNA containing ring-opened 7-methylguanine + H2O  (intracellular)
   Genes: MetaCyc_GI3I_2364_MONOMER

474. MNXR24306_i, EC 3.1.26.12
   a polycistronic tRNA precursor ⇌ a polycistronic tRNA precursor + a tRNA precursor with a 5' extension and a long 3' trailer  (intracellular)
   Genes: MetaCyc_GI3I_748_MONOMER or MetaCyc_GI3I_1279_MONOMER or MetaCyc_GI3I_2188_MONOMER

475. R09093 (MNXR18591_i)
   (6R)-5,10-methylenetetrahydrofolate + H2O ⇌ formaldehyde + (6S)-5,6,7,8-tetrahydrofolate  (intracellular)
   KEGG R09093

476. methanol:hydrogen-peroxide oxidoreductase (MNXR4427_i), EC 1.11.1.21, 1.11.1.6, 1.11.1.7
   2 H2O + formaldehyde ⇌ methanol + hydrogen peroxide  (intracellular)
   Genes: Hhal_0547
   KEGG R00602

477. MNXR21002_i, EC 3.1.1.1
   H(+) + methanol + indole-3-acetate ⇌ methyl indole-3-acetate + H2O  (intracellular)
   Genes: MetaCyc_GI3I_1148_MONOMER

478. MNXR62209_i, EC 3.1.1.1
   H2O + methyl (-)-jasmonate ⇌ H(+) + methanol + jasmonate  (intracellular)
   Genes: MetaCyc_GI3I_1148_MONOMER

479. MNXR24752_i, EC 3.1.1.1
   H(+) + methanol + salicylate ⇌ methyl salicylate + H2O  (intracellular)
   Genes: MetaCyc_GI3I_1148_MONOMER

480. O3-Acetyl-L-serine acetate-lyase (adding hydrogen sulfide) (MNXR15376_i), EC 2.5.1.47
   2 H(+) + acetate + L-selenocysteine zwitterion ⇌ H(+) + O-acetyl-L-serine zwitterion + hydrogen selenide  (intracellular)
   Genes: MetaCyc_GI3I_1737_MONOMER or MetaCyc_GI3I_567_MONOMER
   KEGG R03601

481. MNXR52112_i, EC 1.3.5.4
   succinate(2-) + a menaquinone ⇌ a menaquinol + fumarate(2-)  (intracellular)
   Genes: MetaCyc_GI3I_1489_MONOMER

482. MNXR63934_i, EC 1.3.5.3
   protoporphyrinogen(2-) + 3 a menaquinone ⇌ 3 a menaquinol + Protoporphyrin  (intracellular)

483. MNXR22505_i, EC 4.3.2.1
   L-canavanine + fumarate(2-) ⇌ canavaninosuccinate  (intracellular)
   Genes: MetaCyc_GI3I_1058_MONOMER

484. MNXR20180_i, EC 1.3.8.1
   crotonoyl-CoA(4-) + a reduced electron-transfer flavoprotein ⇌ an oxidized electron-transfer flavoprotein + butanoyl-CoA  (intracellular)